AGORA2 Bifidobacterium breve DPC 6330: Folate metabolism
Organism: Bifidobacterium breve DPC 6330
23 reactions and 22 genes.

- 5-formyltetrahydrofolate(2-) + L-glutamate <-> H+ + N-Formyl-L-glutamate + 5,6,7,8-Tetrahydrofolate in the cytosol. 5-Formyltetrahydrofolate:L-glutamate N-formiminotransferase, encoded by WP_014483517.1 or ISE_RS0109915.
- 7,8-Dihydrofolate + H+ + NADPH <-> NADP+ + 5,6,7,8-Tetrahydrofolate in the cytosol. Dihydrofolate Reductase (EC 1.5.1.3), encoded by 1074482.3.24_12.peg.
- ATP + L-glutamate + 5,6,7,8-Tetrahydrofolate -> ADP + H+ + phosphate + Tetrahydrofolyl-[Glu](2) in the cytosol. TetrahydrofolateL-glutamate gamma-ligase (ADP-forming) (EC 6.3.2.17), encoded by 1074482.3.416_11_19.peg.
- ATP + Formate + 5,6,7,8-Tetrahydrofolate -> 10-Formyltetrahydrofolate + ADP + phosphate in the cytosol. Formate-Tetrahydrofolate Ligase (EC 6.3.2.17), encoded by ISE_RS0104735 or WP_003831307.1.
- 10-Formyltetrahydrofolate + ATP + 4 L-glutamate -> 10-formyltetrahydrofolate-[Glu](5) + ADP + 3 H2O + H+ + phosphate in the cytosol. Folylpolyglutamate Synthetase (10Fthf) (EC 6.3.2.17), encoded by (ISE_RS0102140 or WP_019727458.1) and ISE_RS0102140.
- H2O + 5,10-Methenyltetrahydrofolate <-> 10-Formyltetrahydrofolate + H+ in the cytosol. Methenyltetrahydrofolate Cyclohydrolase (EC 3.5.4.9), encoded by (ISE_RS0104735 or WP_003831307.1) or (ISE_RS0107775 and ISE_RS0107775).
- 5-Formiminotetrahydrofolate + L-glutamate <-> N-Formimidoyl-L-glutamate + H+ + 5,6,7,8-Tetrahydrofolate in the cytosol. Glutamate formiminotransferase (EC 2.1.2.5) @ Glutamate formyltransferase, encoded by WP_014483517.1 or ISE_RS0109915.
- 4-amino-4-deoxychorismate -> 4-Aminobenzoate + H+ + Pyruvate in the cytosol. 4-aminobenzoate synthase (EC 4.1.3.38), encoded by 1074482.3.1006.peg.
- 2-Amino-4-hydroxy-6-hydroxymethyl-7,8-dihydropteridine + 4-Aminobenzoate -> Dihydropteroate + H2O in the cytosol. dihydropteroate synthase (EC 2.5.1.15), encoded by (ISE_RS0110410 or WP_019728223.1) or WP_019728008.1.
- ATP + Dihydropteroate + L-glutamate -> ADP + 7,8-Dihydrofolate + H+ + phosphate in the cytosol. dihydrofolate synthase (EC 6.3.2.12), encoded by 1074482.3.416_11_19.peg.
- 7,8-Dihydrofolate + NADP+ <-> Folate + NADPH in the cytosol. dihydrofolate reductase (EC 1.5.1.3), encoded by ISE_RS0100135.
- 2-Amino-4-hydroxy-6-hydroxymethyl-7,8-dihydropteridine diphosphate + 4-Aminobenzoate -> Dihydropteroate + Diphosphate in the cytosol. dihydropteroate synthase (EC 2.5.1.15), encoded by 1074482.3.2021.peg.
- 7,8-dihydroneopterin 3-triphosphate(4-) + 3 H2O -> Dihydroneopterin + 2 H+ + 3 phosphate in the cytosol. alkaline phosphatase (Dihydroneopterin) (EC 3.1.3.1), no gene assigned.
- Dihydroneopterin -> 2-Amino-4-hydroxy-6-hydroxymethyl-7,8-dihydropteridine + glycolaldehyde in the cytosol. dihydroneopterin aldolase (EC 4.1.2.25), encoded by 1074482.3.2020_7.peg.
- 2-Amino-4-hydroxy-6-hydroxymethyl-7,8-dihydropteridine + ATP -> 2-Amino-4-hydroxy-6-hydroxymethyl-7,8-dihydropteridine diphosphate + AMP + H+ in the cytosol. 2-amino-4-hydroxy-6-hydroxymethyldihydropteridine diphosphokinase (EC 2.7.6.3), encoded by 1074482.3.2020_7.peg.
- meso-2,6-Diaminoheptanedioate + H2O + NADP+ <-> H+ + L-2-Amino-6-oxopimelate + NADPH + Ammonium in the cytosol. Meso-diaminopimelate D-dehydrogenase (EC 1.4.1.16), encoded by 1074482.3.239.peg.
- 5-formyltetrahydrofolate(2-) + ATP -> ADP + 5,10-Methenyltetrahydrofolate + phosphate in the cytosol. 5-Formethyltetrahydrofolate Cyclo-Ligase (EC 6.3.3.2), encoded by (WP_032742551.1 or ISE_RS0100760) or WP_019727818.1.
- 5,10-Methylenetetrahydrofolate + NADP+ <-> 5,10-Methenyltetrahydrofolate + NADPH in the cytosol. Methylenetetrahydrofolate Dehydrogenase (NADP) (EC 1.5.1.5), encoded by ISE_RS0107775 and ISE_RS0107775.
- 5-Methyltetrahydrofolate + NADP+ <-> 2 H+ + 5,10-Methylenetetrahydrofolate + NADPH in the cytosol. methylenetetrahydrofolate reductase NADPH2 (EC 1.5.1.20), encoded by ISE_RS0109350.
- GTP + H2O -> Formamidopyrimidine nucleoside triphosphate in the cytosol. GTP 7, 8-8, 9-Dihydrolase (EC 3.5.4.16), encoded by ISE_RS0110415.
- Formamidopyrimidine nucleoside triphosphate + H2O -> 2,5-Diaminopyrimidine nucleoside triphosphate + Formate + H+ in the cytosol. Formamidopyrimidine Nucleoside Triphosphate 7, 8-8, 9-Dihydrolase (EC 3.5.4.16), encoded by ISE_RS0110415.
- 2,5-Diaminopyrimidine nucleoside triphosphate -> 2,5-Diamino-6-(5-triphosphoryl-3,4-trihydroxy-2-oxopentyl)- amino-4-oxopyrimidine in the cytosol. GTP 7, 8-8, 9-Dihydrolase (EC 3.5.4.16), encoded by ISE_RS0110415.
- 7,8-dihydroneopterin 3-triphosphate(4-) + H2O -> 2,5-Diamino-6-(5-triphosphoryl-3,4-trihydroxy-2-oxopentyl)- amino-4-oxopyrimidine in the cytosol. 2-Amino-4-Hydroxy-6- (Erythro-1, 2, 3-Trihydroxypropyl) Dihydropteridine Triphosphate 7, 8-8, 9-Dihydrolase (EC 3.5.4.16), encoded by ISE_RS0110415.

Genes: WP_014483517.1, ISE_RS0109915, 1074482.3.1006.peg, 1074482.3.239.peg, ISE_RS0100135, 1074482.3.24_12.peg, 1074482.3.416_11_19.peg, 1074482.3.2020_7.peg, ISE_RS0110410, WP_019728223.1, WP_019728008.1, 1074482.3.2021.peg, ISE_RS0102140, WP_019727458.1, WP_032742551.1, ISE_RS0100760, WP_019727818.1, ISE_RS0104735, WP_003831307.1, ISE_RS0109350, ISE_RS0107775, ISE_RS0110415